One subsystem of SGB_008 (petemeng/metagenomics-best-practices), a genome-scale metabolic model of an organism or community that the file does not name: 8 reactions.
The model file names no subsystems; reactions are grouped by the subsystem or pathway that their identifiers have in BiGG, VMH, KEGG or MetaCyc, so a group may be only a fragment of its pathway.

1. 1-(5-phospho-D-ribosyl)-ATP:diphosphate phospho-alpha-D-ribosyl-transferase, EC 2.4.2.17
   ATP + PRPP => PPi + H+ + Phosphoribosyl-ATP  (cytosol)
   KEGG R01071; MetaNetX MNXR96132

2. Phosphoribosyl-ATP pyrophosphohydrolase, EC 3.6.1.31
   H2O + Phosphoribosyl-ATP => PPi + 2 H+ + Phosphoribosyl-AMP  (cytosol)
   KEGG R04035; MetaNetX MNXR103155

3. 1-(5-phospho-D-ribosyl)-AMP 1,6-hydrolase, EC 3.5.4.19
   H2O + Phosphoribosyl-AMP <=> phosphoribosylformiminoaicar-phosphate  (cytosol)
   KEGG R04037; MetaNetX MNXR103154

4. N-(5'-Phospho-D-ribosylformimino)-5-amino-1- (5''-phospho-D-ribosyl)-4-imidazolecarboxamide ketol-isomerase, EC 5.3.1.16
   H+ + phosphoribosylformiminoaicar-phosphate <=> phosphoribulosylformimino-AICAR-phosphate  (cytosol)
   KEGG R04640; MetaNetX MNXR103169

5. Imidazole-glycerol-3-phosphate synthase, EC 4.3.2.10
   2 H+ + L-Glutamate + AICAR + D-erythro-imidazol-glycerol-phosphate <=> L-Glutamine + phosphoribulosylformimino-AICAR-phosphate  (cytosol)
   KEGG R04558; MetaNetX MNXR100811

6. L-Histidinol-phosphate phosphohydrolase, EC 3.1.3.15
   H2O + L-histidinol-phosphate => Phosphate + L-Histidinol  (cytosol)
   KEGG R03013; MetaNetX MNXR100642

7. L-Histidinol:NAD+ oxidoreductase, EC 1.1.1.23
   H2O + 2 NAD + L-Histidinol => 3 H+ + 2 NADH + L-Histidine  (cytosol)
   KEGG R01158; MetaNetX MNXR100587

8. D-erythro-1-(Imidazol-4-yl)glycerol 3-phosphate hydro-lyase, EC 4.2.1.19
   D-erythro-imidazol-glycerol-phosphate => H2O + imidazole acetol-phosphate  (cytosol)
   KEGG R03457; MetaNetX MNXR100813

Subsystem: Histidine metabolism